One subsystem of AGORA2 Enterococcus raffinosus NBRC 100492, a genome-scale metabolic model of Enterococcus raffinosus NBRC 100492, version 2.01: 11 reactions and 7 genes.

1. aconitase (half-reaction A, Citrate hydro-lyase), EC 4.2.1.3
   Citrate <-> cis-Aconitate + H2O  (cytosol)
   Genes: ER1_RS13275 and unknown gene
   MetaNetX MNXR443

2. aconitase (half-reaction B, Isocitrate hydro-lyase), EC 4.2.1.3
   cis-Aconitate + H2O <-> Isocitrate  (cytosol)
   Genes: unknown gene and ER1_RS13275
   MetaNetX MNXR30609

3. Oxaloacetate synthase, reversible, EC 2.3.3.1, 2.3.3.3, 4.1.3.7
   Citrate + CoA + H+ <-> Acetyl-CoA + H2O + Oxaloacetate  (cytosol)
   Genes: ER1_RS13270
   MetaNetX MNXR1298

4. phosphoenolpyruvate carboxykinase, EC 4.1.1.49
   ATP + Oxaloacetate <-> ADP + CO2 + Phosphoenolpyruvate  (cytosol)
   Genes: ER1_RS07250
   MetaNetX MNXR4383

5. fumarate reductase, EC 1.3.99.1
   Fumarate + Menaquinol 8 -> Menaquinone 8 + Succinate  (cytosol)
   Genes: unknown genes and ER1_RS19905 and unknown genes
   MetaNetX MNXR26704

6. succinate dehydrogenase, EC 1.3.5.2
   FAD + Succinate <-> FADH2 + Fumarate  (cytosol)
   Genes: ER1_RS19905
   MetaNetX MNXR82874

7. fumarate reductase, EC 1.3.99.1
   2-Demethylmenaquinol 8 + Fumarate -> 2-Demethylmenaquinone 8 + Succinate  (cytosol)
   Genes: unknown gene and ER1_RS19905 and unknown genes
   MetaNetX MNXR69006

8. succinate dehydrogenase (irreversible), EC 1.3.5.2
   Ubiquinone-8 + Succinate -> Fumarate + Ubiquinol-8  (cytosol)
   Genes: unknown gene and ER1_RS19905 and unknown genes
   MetaNetX MNXR69008

9. fumarate reductase, EC 1.3.99.1
   Fumarate + Ubiquinol-8 -> Ubiquinone-8 + Succinate  (cytosol)

10. Fumarase, EC 4.2.1.2
   Fumarate + H2O <-> L-malate  (cytosol)
   Genes: ER1_RS17080
   Rhea 12463; KEGG R01082; MetaNetX MNXR99705

11. malic enzyme (NAD), EC 1.1.1.38
   L-malate + NAD+ -> CO2 + NADH + Pyruvate  (cytosol)
   Genes: ER1_RS06555 or ER1_RS16035
   MetaNetX MNXR3470

Subsystem: Citric acid cycle